One subsystem of Path2Models BMID000000140959, a genome-scale metabolic model of Francisella philomiragia subsp. philomiragia (strain ATCC 25017): 1 reaction and 1 gene.
The model assigns no subsystems; reactions are grouped by the KEGG pathway of their KEGG reaction, so a group may be only a fragment of its pathway. Arrows are two-way because the pipeline did not curate directions.

reaction | equation | compartment | EC | gene rule | PMID
delta2-isopentenyl-diphosphate:tRNA isopentenyltransferase | Dimethylallyl diphosphate + polynucleotide <=> diphosphate(3-) + tRNA containing 6-isopentenyladenosine | intracellular | 2.5.1.75, 2.5.1.8 | Fphi_1537 | -

Subsystem: Zeatin biosynthesis